4 hydroxyphenylacetate catabolism in Cupriavidus metallidurans CH34
Subsystem of EMBL GEMs Cupriavidus metallidurans CH34, a genome-scale metabolic model of Cupriavidus metallidurans CH34. It holds 4 reactions and 3 genes.
The model file names no subsystems; reactions are grouped by the subsystem or pathway that their identifiers have in BiGG, VMH, KEGG or MetaCyc, so a group may be only a fragment of its pathway.

- O2 + 3-4-Dihydroxyphenylacetate → H+ + 2-Hydroxy-5-carboxymethylmuconate-Semialdehyde in the cytosol. 3 4 dihydroxyphenylacetate 2 3 dioxygenase (EC 1.13.11.15), no gene assigned.
- H2O + NAD+ + 2-Hydroxy-5-carboxymethylmuconate-Semialdehyde → 2 H+ + NADH + 5-Carboxymethyl-2-hydroxymuconate in the cytosol. 4 carboxy 2 hydroxymuconate 6 semialdehyde dehydrogenase (EC 1.2.1.60), encoded by WP_011516241.1 or WP_011518901.1.
- 5-Carboxymethyl-2-hydroxymuconate → 5-Carboxy-2-oxohept-3-enedioate in the cytosol. 5 carboxymethyl 2 hydroxymuconate delta isomerase (EC 5.3.3.10), no gene assigned.
- H+ + 5-Carboxy-2-oxohept-3-enedioate → CO2 + 2-Hydroxyhepta-2-4-dienedioate in the cytosol. 5 carboxy 2 oxohept 3 enedioate decarboxylation, encoded by WP_011514954.1.

Genes: WP_011516241.1, WP_011518901.1, WP_011514954.1